Selenocompound metabolism in Synechococcus sp. (strain ATCC 27167 / PCC 6312)
Subsystem of Path2Models BMID000000142691, a genome-scale metabolic model of Synechococcus sp. (strain ATCC 27167 / PCC 6312). It holds 7 reactions and 6 genes.
The model assigns no subsystems; reactions are grouped by the KEGG pathway of their KEGG reaction, so a group may be only a fragment of its pathway. Arrows are two-way because the pipeline did not curate directions.

1. Hydrogen selenide:NADP+ oxidoreductase (MNXR15372_i), EC 1.8.1.2, 1.8.1.9
   2 H(+) + 3 H2O + 3 NADP(+) + hydrogen selenide ⇌ 5 H(+) + selenous acid + 3 NADPH  (intracellular)
   Genes: Syn6312_3722

2. L-selenocysteine selenide-lyase (L-alanine-forming) (MNXR57189_i), EC 4.4.1.16
   H(+) + L-alanine zwitterion + an oxidized electron acceptor + hydrogen selenide ⇌ AH2 + L-selenocysteine zwitterion  (intracellular)
   Genes: Syn6312_2638 or Syn6312_3385

3. ATP:selenate adenylyltransferase (MNXR55908_i), EC 2.7.7.4
   2 H(+) + selenic acid + ATP ⇌ 2 H(+) + diphosphate(3-) + adenosine 5'-phosphoselenate  (intracellular)
   Genes: Syn6312_0801

4. Selenomethionine:tRNAMet ligase (AMP-forming) (MNXR59708_i), EC 6.1.1.10
   diphosphate(3-) + AMP + Sem-tRNA(Met) ⇌ L-selenomethionine + ATP + tRNA(Met)  (intracellular)
   Genes: Syn6312_0269

5. 5-methyltetrahydropteroyltri-L-glutamate:L-selenohomocysteine Se-methyltransferase (MNXR61122_i), EC 2.1.1.13, 2.1.1.14
   5 H(+) + L-selenomethionine + tetrahydropteroyltri-L-glutamate(4-) ⇌ 5 H(+) + selenohomocysteine + 5-methyltetrahydropteroyltri-L-glutamate(4-)  (intracellular)
   Genes: Syn6312_2454

6. Se-methyl-L-selenocysteine methaneselenol-lyase (deaminating; pyruvate-forming) (MNXR61123_i), EC 4.4.1.16
   H2O + Se-methyl-L-selenocysteine zwitterion ⇌ NH4(+) + pyruvate + methylselenol  (intracellular)
   Genes: Syn6312_2638 or Syn6312_3385

7. methaneselenol:NADP+ oxidoreductase (MNXR61128_i), EC 1.8.1.9
   2 H2O + 2 NADP(+) + methylselenol ⇌ 2 H(+) + Methylselenic acid + 2 NADPH  (intracellular)
   Genes: Syn6312_3722

Genes: Syn6312_3722, Syn6312_0269, Syn6312_2638, Syn6312_3385, Syn6312_0801, Syn6312_2454